One subsystem of Path2Models BMID000000141849, a genome-scale metabolic model of Staphylothermus marinus (strain ATCC 43588 / DSM 3639 / F1): 5 reactions and 6 genes.
The model assigns no subsystems; reactions are grouped by the KEGG pathway of their KEGG reaction, so a group may be only a fragment of its pathway. Arrows are two-way because the pipeline did not curate directions.

reaction | equation | compartment | EC | gene rule | PMID
Hydrogen selenide:NADP+ oxidoreductase | 2 H(+) + 3 H2O + 3 NADP(+) + hydrogen selenide <-> 5 H(+) + selenous acid + 3 NADPH | intracellular | 1.8.1.2, 1.8.1.9 | SMAR_RS04800 | -
ATP:selenate adenylyltransferase | 2 H(+) + selenic acid + ATP <-> 2 H(+) + diphosphate(3-) + adenosine 5'-phosphoselenate | intracellular | 2.7.7.4 | sat or MetaCyc_GHK2_337_MONOMER | -
Selenomethionine:tRNAMet ligase (AMP-forming) | diphosphate(3-) + AMP + Sem-tRNA(Met) <-> L-selenomethionine + ATP + tRNA(Met) | intracellular | 6.1.1.10 | metG | -
5-methyltetrahydropteroyltri-L-glutamate:L-selenohomocysteine Se-methyltransferase | 5 H(+) + L-selenomethionine + tetrahydropteroyltri-L-glutamate(4-) <-> 5 H(+) + selenohomocysteine + 5-methyltetrahydropteroyltri-L-glutamate(4-) | intracellular | 2.1.1.13, 2.1.1.14 | SMAR_RS02100 or SMAR_RS02105 | -
methaneselenol:NADP+ oxidoreductase | 2 H2O + 2 NADP(+) + methylselenol <-> 2 H(+) + Methylselenic acid + 2 NADPH | intracellular | 1.8.1.9 | SMAR_RS04800 | -

Subsystem: Selenocompound metabolism